One subsystem of reduced_model_ZeLa_P2_Bio145 (LewisLabUCSD/iCHO3K), a genome-scale metabolic model of an organism or community that the file does not name: 6 reactions and 6 genes.

- h2o + flavin adenine dinucleotide oxidized => amp c10h12n5o7p + 2 proton + fmn c17h19n4o9p in the cytosol. FAD diphosphatase (EC 3.6.1.18, 3.6.1.9), encoded by Enpp1 or Enpp3.
- h2o + fmn c17h19n4o9p => phosphate + riboflavin c17h20n4o6 in the cytosol. acid phosphatase (FMN) (EC 3.1.3.102, 3.1.3.2), encoded by Acp1.
- atp c10h12n5o13p3 + riboflavin c17h20n4o6 => proton + adp c10h12n5o10p2 + fmn c17h19n4o9p in the cytosol. riboflavin kinase (EC 2.7.1.26), encoded by Rfk.
- atp c10h12n5o13p3 + proton + fmn c17h19n4o9p => diphosphate + flavin adenine dinucleotide oxidized in the cytosol. FMN adenylyltransferase (EC 2.7.7.2), encoded by Flad1.
- h2o + flavin adenine dinucleotide oxidized => 2 proton + fmn c17h19n4o9p + amp c10h12n5o7p in the extracellular space. FAD diphosphatase (EC 3.6.1.18, 3.6.1.9), encoded by Enpp1.
- 4 proton + o2 + 4 iron (fe2+) => 2 h2o + 4 iron (fe3+) in the cytosol. Ferroxidase (EC 1.16.3.1), encoded by Heph.

Subsystem: VITAMIN B2 METABOLISM